Phenylalanine, tyrosine and tryptophan biosynthesis in Secundilactobacillus similis DSM 23365 = JCM 2765
Subsystem of Lactobacillus similis DSM 23365 = JCM 2765 (Tjmoutinho/Lactobacillus), a genome-scale metabolic model of Secundilactobacillus similis DSM 23365 = JCM 2765. It holds 14 reactions and 16 genes.
The model file names no subsystems; reactions are grouped by the subsystem or pathway that their identifiers have in BiGG, VMH, KEGG or MetaCyc, so a group may be only a fragment of its pathway.

- ATP + Shikimate <=> ADP + H+ + 3-phosphoshikimate in the cytosol. ATP:shikimate 3-phosphotransferase (EC 2.7.1.71), encoded by 1423804_._3_._peg_._3866.
- Phosphoenolpyruvate + 3-phosphoshikimate => Phosphate + 5-O--1-Carboxyvinyl-3-phosphoshikimate in the cytosol. Phosphoenolpyruvate:3-phosphoshikimate 5-O-(1-carboxyvinyl)-transferase (EC 2.5.1.19), no gene assigned.
- 5-O--1-Carboxyvinyl-3-phosphoshikimate => Phosphate + Chorismate in the cytosol. 5-O-(1-Carboxyvinyl)-3-phosphoshikimate phosphate-lyase (chorismate-forming) (EC 4.2.3.5), encoded by 1423804_._3_._peg_._3863.
- L-Glutamine + Chorismate => Pyruvate + L-Glutamate + H+ + Anthranilate in the cytosol. Chorismate pyruvate-lyase (amino-accepting) (EC 4.1.3.27), encoded by 1423804_._3_._peg_._166 and 1423804_._3_._peg_._167.
- Anthranilate + PRPP => PPi + H+ + N-5-phosphoribosyl-anthranilate in the cytosol. N-(5-Phospho-D-ribosyl)anthranilate:pyrophosphate phosphoribosyl-transferase (EC 2.4.2.18), encoded by 1423804_._3_._peg_._165.
- N-5-phosphoribosyl-anthranilate <=> 1-(2-carboxyphenylamino)-1-deoxyribulose 5-phosphate in the cytosol. N-(5-Phospho-beta-D-ribosyl)anthranilate ketol-isomerase (EC 5.3.1.24), encoded by 1423804_._3_._peg_._162.
- H+ + 1-(2-carboxyphenylamino)-1-deoxyribulose 5-phosphate => H2O + CO2 + Indoleglycerol phosphate in the cytosol. 1-(2-Carboxyphenylamino)-1-deoxy-D-ribulose-5-phosphate carboxy-lyase(cyclizing) (EC 4.1.1.48), encoded by 1423804_._3_._peg_._163.
- Indoleglycerol phosphate <=> Glyceraldehyde3-phosphate + indol in the cytosol. (1S,2R)-1-C-(indol-3-yl)glycerol 3-phosphate D-glyceraldehyde-3-phosphate-lyase (EC 4.1.2.8, 4.2.1.20), encoded by (1423804_._3_._peg_._160 and 1423804_._3_._peg_._161) or 1423804_._3_._peg_._1291.
- L-Serine + indol => H2O + L-Tryptophan in the cytosol. L-serine hydro-lyase (adding indole; L-tryptophan-forming) (EC 4.2.1.122, 4.2.1.20), encoded by (1423804_._3_._peg_._160 and 1423804_._3_._peg_._161) or 1423804_._3_._peg_._1291.
- NH3 + Chorismate => H2O + Pyruvate + H+ + Anthranilate in the cytosol. chorismate pyruvate-lyase (amino-accepting; anthranilate-forming) (EC 4.1.3.27), encoded by 1423804_._3_._peg_._166 and 1423804_._3_._peg_._167.
- NADP + Shikimate <=> NADPH + H+ + 3-Dehydroshikimate in the cytosol. Shikimate:NADP+ 3-oxidoreductase (EC 1.1.1.25, 1.1.1.282), encoded by 1423804_._3_._peg_._170 or 1423804_._3_._peg_._174.
- H2O + Phosphoenolpyruvate + D-Erythrose4-phosphate => Phosphate + DAHP in the cytosol. Phosphoenolpyruvate:D-erythrose-4-phosphate C-(1-carboxyvinyl)transferase (phosphate hydrolysing, 2-carboxy-2-oxoethyl-forming) (EC 2.5.1.54, 4.1.2.15), encoded by 1423804_._3_._peg_._171.
- DAHP => Phosphate + 5-Dehydroquinate in the cytosol. 2-Dehydro-3-deoxy-D-arabino-heptonate 7-phosphate phosphate-lyase (cyclyzing) (EC 4.2.3.4), encoded by 1423804_._3_._peg_._172.
- 5-Dehydroquinate => H2O + 3-Dehydroshikimate in the cytosol. 3-Dehydroquinate hydro-lyase (EC 4.2.1.10), encoded by 1423804_._3_._peg_._175 or 1423804_._3_._peg_._176.